One subsystem of Photobacterium_sp_A22_bc66_testmultiplegenomes (TheMEMOLab/SalmonMicrobialGenomeAtlas_SMGA), a genome-scale metabolic model of an organism or community that the file does not name: 5 reactions and 15 genes.
The model file names no subsystems; reactions are grouped by the subsystem or pathway that their identifiers have in BiGG, VMH, KEGG or MetaCyc, so a group may be only a fragment of its pathway.

1. ATP glycerol 3 phosphotransferase, EC 2.7.1.30
   ATP + Glycerol -> H+ + ADP + Glycerol 3-phosphate  (cytosol)
   Genes: Photobacterium_sp._A22_bc66__testmultiplegenomes.RAST.CDS.582 or Photobacterium_sp._A22_bc66__testmultiplegenomes.RAST.CDS.581

2. glycerol NAD plus 2 oxidoreductase, EC 1.1.1.6
   Nicotinamide adenine dinucleotide + Glycerol <-> H+ + Nicotinamide adenine dinucleotide - reduced + Dihydroxyacetone  (cytosol)
   Genes: Photobacterium_sp._A22_bc66__testmultiplegenomes.RAST.CDS.1256

3. ATP glycerone phosphotransferase, EC 2.7.1.29
   ATP + Dihydroxyacetone -> H+ + ADP + Dihydroxyacetone phosphate  (cytosol)
   Genes: Photobacterium_sp._A22_bc66__testmultiplegenomes.RAST.CDS.1255

4. Glycerol NAD plus oxidoreductase, EC 1.1.1.-, 1.1.1.1, 1.1.1.21
   Nicotinamide adenine dinucleotide + Glycerol <-> H+ + Nicotinamide adenine dinucleotide - reduced + D-Glyceraldehyde  (cytosol)
   Genes: Photobacterium_sp._A22_bc66__testmultiplegenomes.RAST.CDS.3926 or Photobacterium_sp._A22_bc66__testmultiplegenomes.RAST.CDS.2926 or Photobacterium_sp._A22_bc66__testmultiplegenomes.RAST.CDS.1445 or Photobacterium_sp._A22_bc66__testmultiplegenomes.RAST.CDS.5395 or Photobacterium_sp._A22_bc66__testmultiplegenomes.RAST.CDS.5139

5. D Glyceraldehyde NAD plus oxidoreductase, EC 1.2.1.3
   H2O + Nicotinamide adenine dinucleotide + D-Glyceraldehyde -> 2 H+ + Nicotinamide adenine dinucleotide - reduced + glyc_R  (cytosol)
   Genes: Photobacterium_sp._A22_bc66__testmultiplegenomes.RAST.CDS.2752 or Photobacterium_sp._A22_bc66__testmultiplegenomes.RAST.CDS.2026 or Photobacterium_sp._A22_bc66__testmultiplegenomes.RAST.CDS.2753 or Photobacterium_sp._A22_bc66__testmultiplegenomes.RAST.CDS.448 or Photobacterium_sp._A22_bc66__testmultiplegenomes.RAST.CDS.3925 or Photobacterium_sp._A22_bc66__testmultiplegenomes.RAST.CDS.5138

Subsystem: Glycerolipid metabolism